A KEGG organism pathway
Organism: Thermotoga sp. 2812B (Prokaryotes > Bacteria > Thermotogota > Thermotoga)
Projected from a reference pathway through KEGG orthologs, so not all of it need apply to this organism.

## Reactions
- di-trans,poly-cis-Undecaprenyl diphosphate => di-trans,poly-cis-Undecaprenyl phosphate. di-trans,poly-cis-Undecaprenyl diphosphate + H2O <=> di-trans,poly-cis-Undecaprenyl phosphate + Orthophosphate (R05627, EC 3.6.1.27). Catalysed by undecaprenyl-diphosphatase: T2812B_00175.
- UDP-N-acetyl-D-glucosamine + di-trans,poly-cis-Undecaprenyl phosphate => N-Acetyl-alpha-D-glucosaminyl-diphospho-ditrans,octacis-undecaprenol. UDP-N-acetyl-D-glucosamine + di-trans,poly-cis-Undecaprenyl phosphate <=> N-Acetyl-alpha-D-glucosaminyl-diphospho-ditrans,octacis-undecaprenol + UMP (R12859, EC 2.7.8.33). Catalysed by UDP-GlcNAc:undecaprenyl-phosphate/decaprenyl-phosphate GlcNAc-1-phosphate transferase: T2812B_06080, T2812B_00625.
- N-Acetyl-alpha-D-glucosaminyl-diphospho-ditrans,octacis-undecaprenol + UDP-N-acetyl-D-mannosamine => N-Acetyl-beta-D-mannosaminyl-(1->4)-N-acetyl-alpha-D-glucosaminyl-diphospho-ditrans,octacis-undecaprenol. UDP-N-acetyl-D-mannosamine + N-Acetyl-alpha-D-glucosaminyl-diphospho-ditrans,octacis-undecaprenol <=> N-Acetyl-beta-D-mannosaminyl-(1->4)-N-acetyl-alpha-D-glucosaminyl-diphospho-ditrans,octacis-undecaprenol + UDP (R06129, EC 2.4.1.187). Catalysed by N-acetylglucosaminyldiphosphoundecaprenol N-acetyl-beta-D-mannosaminyltransferase: T2812B_00550.
- Phosphatidylglycerol + Glc2-DAG => GroP-Glc2DAG. Phosphatidylglycerol + Glc2-DAG <=> 1,2-Diacyl-sn-glycerol + GroP-Glc2DAG (R12900, EC 2.7.8.20). Catalysed by lipoteichoic acid synthase: T2812B_05635.
- Phosphatidylglycerol + GroP-Glc2DAG => Polyglycerolphosphate lipoteichoic acid. n Phosphatidylglycerol + GroP-Glc2DAG <=> n 1,2-Diacyl-sn-glycerol + Polyglycerolphosphate lipoteichoic acid (R12901). Catalysed by lipoteichoic acid synthase: T2812B_05635.
- Phosphatidylglycerol + GroP-Gal-Glc-DAG => Polyglycerolphosphate lipoteichoic acid. n Phosphatidylglycerol + GroP-Gal-Glc-DAG <=> n 1,2-Diacyl-sn-glycerol + Polyglycerolphosphate lipoteichoic acid (R12813). Catalysed by lipoteichoic acid synthase: T2812B_05635.

Name of this pathway: Teichoic acid biosynthesis - Thermotoga sp. 2812B
KEGG pathway thq00552
Class: Metabolism > Glycan biosynthesis and metabolism

Teichoic acids (TAs) are a class of cell surface glycopolymers found in the cell wall of Gram-positive bacteria. They are anionic polymers consisting of glycerol phosphate (GroP) or ribitol phosphate (RboP) repeat units linked by phosphodiester bonds. There are two types of teichoic acids: wall teichoic acid (WTA), which is attached to peptidoglycan by a disaccharide linkage unit, and lipoteichoic acid (LTA), which is attached to the plasma membrane by the Glc-DAG anchor. The repat units of both WTA and LTA may further be modified by glycosyl residues and/or D-alanine esters, generating structural variations.
